One subsystem of KBase model GCF_000017705.1, a genome-scale metabolic model of Vibrio campbellii ATCC BAA-1116: 34 reactions and 57 genes.
The model file names no subsystems; reactions are grouped by the subsystem or pathway that their identifiers have in BiGG, VMH, KEGG or MetaCyc, so a group may be only a fragment of its pathway.

1. Cob(1)alamin transport via ABC system, EC 3.6.3.33
   H2O [cytosol] + ATP [cytosol] + Cbl [extracellular space] -> ADP [cytosol] + Phosphate [cytosol] + H+ [cytosol] + Cbl [cytosol]
   Genes: VIBHAR_RS10005 and VIBHAR_RS01220 and VIBHAR_RS10000 and VIBHAR_RS04360

2. Lysine/Cadaverine antiporter
   L-Lysine [extracellular space] + H+ [extracellular space] + Cadaverine [cytosol] <-> L-Lysine [cytosol] + H+ [cytosol] + Cadaverine [extracellular space]
   Genes: VIBHAR_RS00985

3. D-glucosamine transport via PEP:Pyr PTS
   Phosphoenolpyruvate [cytosol] + GLUM [extracellular space] <-> Pyruvate [cytosol] + D-Glucosamine phosphate [cytosol]
   Genes: VIBHAR_RS06175

4. D-fructose transport via PEP:Pyr PTS
   Phosphoenolpyruvate [cytosol] + D-Fructose [extracellular space] <-> Pyruvate [cytosol] + D-fructose-1-phosphate [cytosol]
   Genes: VIBHAR_RS19410 and VIBHAR_RS19405 and VIBHAR_RS19390 and VIBHAR_RS22735 and VIBHAR_RS06175 and VIBHAR_RS22725

5. mannitol transport via PEP:Pyr PTS
   Phosphoenolpyruvate [cytosol] + D-Mannitol [extracellular space] <-> Pyruvate [cytosol] + D-mannitol-1-phosphate [cytosol]
   Genes: VIBHAR_RS03950 and VIBHAR_RS06175

6. maltose transport via PEP:Pyr PTS
   Phosphoenolpyruvate [cytosol] + Maltose [extracellular space] <-> Pyruvate [cytosol] + maltose-6-phosphate [cytosol]
   Genes: (VIBHAR_RS26815 and VIBHAR_RS17830) or VIBHAR_RS06175

7. sucrose transport via PEP:Pyr PTS
   Phosphoenolpyruvate [cytosol] + Sucrose [extracellular space] <-> Pyruvate [cytosol] + 6-Phosphosucrose [cytosol]
   Genes: VIBHAR_RS06175

8. Galactitol transport via PEP:Pyr PTS
   Phosphoenolpyruvate [cytosol] + Dulcose [extracellular space] <-> Pyruvate [cytosol] + Galactitol 1-phosphate [cytosol]
   Genes: VIBHAR_RS06175

9. N-Acetyl-D-glucosamine transport via PEP:Pyr PTS
   Phosphoenolpyruvate [cytosol] + N-Acetyl-D-glucosamine [extracellular space] <-> Pyruvate [cytosol] + N-Acetyl-D-glucosamine 6-phosphate [cytosol]
   Genes: VIBHAR_RS06320 and VIBHAR_RS06175

10. arbutin transport via PEP:Pyr PTS
   Phosphoenolpyruvate [cytosol] + Ursin [extracellular space] <-> Pyruvate [cytosol] + Arbutin-6P [cytosol]
   Genes: VIBHAR_RS06175

11. D-sorbitol transport via PEP:Pyr PTS
   Phosphoenolpyruvate [cytosol] + Sorbitol [extracellular space] <-> Pyruvate [cytosol] + Sorbitol 6-phosphate [cytosol]
   Genes: VIBHAR_RS06175

12. D-mannose transport via PEP:Pyr PTS
   Phosphoenolpyruvate [cytosol] + D-Mannose [extracellular space] <-> Pyruvate [cytosol] + D-mannose-6-phosphate [cytosol]
   Genes: VIBHAR_RS06175

13. D-glucose transport via PEP:Pyr PTS
   D-Glucose [extracellular space] + Phosphoenolpyruvate [cytosol] <-> Pyruvate [cytosol] + D-glucose-6-phosphate [cytosol]
   Genes: (VIBHAR_RS13545 and VIBHAR_RS15535) or (VIBHAR_RS13545 and VIBHAR_RS06175 and VIBHAR_RS15535)

14. trehalose transport via PEP:Pyr PTS
   Phosphoenolpyruvate [cytosol] + TRHL [extracellular space] <-> Pyruvate [cytosol] + Trehalose 6-phosphate [cytosol]
   Genes: VIBHAR_RS05700 and VIBHAR_RS06175

15. ATP phosphohydrolase (glycerol-3-phosphate-importing), EC 3.6.3.20, 7.6.2.j
   H2O [cytosol] + ATP [cytosol] + Glycerol-3-phosphate [extracellular space] -> ADP [cytosol] + Phosphate [cytosol] + H+ [cytosol] + Glycerol-3-phosphate [cytosol]
   Genes: VIBHAR_RS24570 or VIBHAR_RS24555 or VIBHAR_RS24565 or VIBHAR_RS24560

16. Na+/glutamate symport
   L-Glutamate [extracellular space] + Na+ [extracellular space] <-> L-Glutamate [cytosol] + Na+ [cytosol]
   Genes: VIBHAR_RS27105 or VIBHAR_RS19350 or (VIBHAR_RS05370 and VIBHAR_RS27045)

17. nonpolar-amino-acid-transporting ATPase, EC 3.6.3.22
   H2O [cytosol] + ATP [cytosol] + L-Methionine [extracellular space] -> ADP [cytosol] + Phosphate [cytosol] + L-Methionine [cytosol] + H+ [cytosol]
   Genes: VIBHAR_RS05675 and VIBHAR_RS05680 and VIBHAR_RS24785

18. spermidine transport via ABC system, EC 3.6.3.31
   H2O [cytosol] + ATP [cytosol] + Spermidine [extracellular space] -> ADP [cytosol] + Phosphate [cytosol] + H+ [cytosol] + Spermidine [cytosol]
   Genes: VIBHAR_RS10735 and VIBHAR_RS10730 and VIBHAR_RS10740 and VIBHAR_RS10725 and VIBHAR_RS10745

19. D-methionine transport via ABC system, EC 7.4.2.j
   H2O [cytosol] + ATP [cytosol] + D-Methionine [extracellular space] -> ADP [cytosol] + Phosphate [cytosol] + H+ [cytosol] + D-Methionine [cytosol]
   Genes: VIBHAR_RS05675 and VIBHAR_RS05680 and VIBHAR_RS24785

20. ATP phosphohydrolase (polar-amino-acid-importing), EC 3.6.3.21
   H2O [cytosol] + ATP [cytosol] + L-Lysine [extracellular space] -> ADP [cytosol] + Phosphate [cytosol] + L-Lysine [cytosol] + H+ [cytosol]
   Genes: VIBHAR_RS07300

21. putrescine transport via ABC system, EC 3.6.3.31
   H2O [cytosol] + ATP [cytosol] + Putrescine [extracellular space] -> ADP [cytosol] + Phosphate [cytosol] + H+ [cytosol] + Putrescine [cytosol]
   Genes: VIBHAR_RS10735 and VIBHAR_RS10730 and VIBHAR_RS10740 and VIBHAR_RS10725 and VIBHAR_RS10745

22. putrescine/ornithine antiporter
   Ornithine [cytosol] + Putrescine [extracellular space] <-> Ornithine [extracellular space] + Putrescine [cytosol]
   Genes: VIBHAR_RS17875

23. ornithine transport via ABC system, EC 3.6.3.21
   H2O [cytosol] + ATP [cytosol] + Ornithine [extracellular space] -> ADP [cytosol] + Phosphate [cytosol] + Ornithine [cytosol] + H+ [cytosol]
   Genes: VIBHAR_RS07300

24. 3-phenylpropionate transport via proton symport, reversible
   H+ [extracellular space] + Phenylpropanoate [extracellular space] <-> H+ [cytosol] + Phenylpropanoate [cytosol]
   Genes: VIBHAR_RS00805

25. ATP phosphohydrolase (disaccharide-importing), EC 3.6.3.18
   H2O [cytosol] + ATP [cytosol] + Amylotriose [extracellular space] -> ADP [cytosol] + Phosphate [cytosol] + H+ [cytosol] + Amylotriose [cytosol]
   Genes: (VIBHAR_RS26815 and VIBHAR_RS17830) or (VIBHAR_RS19530 and VIBHAR_RS19550 and VIBHAR_RS19545 and VIBHAR_RS19540)

26. Maltose-ABC transport, EC 3.6.3.18, 3.6.3.19, 3.A.1.1.-
   H2O [cytosol] + ATP [cytosol] + Maltose [extracellular space] -> ADP [cytosol] + Phosphate [cytosol] + H+ [cytosol] + Maltose [cytosol]
   Genes: (VIBHAR_RS26815 and VIBHAR_RS17830) or VIBHAR_RS19530 or (VIBHAR_RS19550 and VIBHAR_RS19545 and VIBHAR_RS19540)

27. Glycine betaine transport via ABC system, EC 3.A.1.12.-
   H2O [cytosol] + ATP [cytosol] + BET [extracellular space] -> ADP [cytosol] + Phosphate [cytosol] + H+ [cytosol] + BET [cytosol]
   Genes: (VIBHAR_RS25245 and VIBHAR_RS23630) or VIBHAR_RS23640

28. formate transport in via proton symport
   Formate [extracellular space] + H+ [extracellular space] <-> Formate [cytosol] + H+ [cytosol]
   Genes: VIBHAR_RS08700 and VIBHAR_RS22565

29. nonpolar-amino-acid-transporting ATPase, EC 3.6.3.22
   H2O [cytosol] + ATP [cytosol] + L-Proline [extracellular space] -> ADP [cytosol] + Phosphate [cytosol] + H+ [cytosol] + L-Proline [cytosol]
   Genes: (VIBHAR_RS25245 and VIBHAR_RS23630) or VIBHAR_RS23640

30. manganese transport in via proton symport, EC 2.A.55.-.-
   Mn2+ [extracellular space] + H+ [extracellular space] -> Mn2+ [cytosol] + H+ [cytosol]
   Genes: VIBHAR_RS18135

31. ATP phosphohydrolase (polar-amino-acid-importing), EC 3.6.3.21, 3.A.1.3.-
   H2O [cytosol] + ATP [cytosol] + L-Arginine [extracellular space] -> ADP [cytosol] + Phosphate [cytosol] + L-Arginine [cytosol] + H+ [cytosol]
   Genes: VIBHAR_RS20865 or VIBHAR_RS20855 or VIBHAR_RS20870

32. monosaccharide-transporting ATPase, EC 3.6.3.17
   H2O [cytosol] + ATP [cytosol] + D-Ribose [extracellular space] -> ADP [cytosol] + Phosphate [cytosol] + H+ [cytosol] + D-Ribose [cytosol]
   Genes: VIBHAR_RS23500 and VIBHAR_RS23495 and VIBHAR_RS23490 and VIBHAR_RS23505

33. maltohexaose transport via ABC system
   H2O [cytosol] + ATP [cytosol] + Maltohexaose [extracellular space] -> ADP [cytosol] + Phosphate [cytosol] + H+ [cytosol] + Maltohexaose [cytosol]
   Genes: (VIBHAR_RS26815 and VIBHAR_RS17830) or VIBHAR_RS19545 or VIBHAR_RS19550 or VIBHAR_RS19530 or VIBHAR_RS19540

34. thiamine transport via ABC system, EC 7.6.2.p
   H2O [cytosol] + ATP [cytosol] + Thiamin [extracellular space] -> ADP [cytosol] + Phosphate [cytosol] + H+ [cytosol] + Thiamin [cytosol]
   Genes: VIBHAR_RS03735 and VIBHAR_RS03730 and VIBHAR_RS03725

Genes: VIBHAR_RS07300, VIBHAR_RS10005, VIBHAR_RS01220, VIBHAR_RS10000, VIBHAR_RS04360, VIBHAR_RS00985, VIBHAR_RS06175, VIBHAR_RS19410, VIBHAR_RS19405, VIBHAR_RS19390, VIBHAR_RS22735, VIBHAR_RS22725, VIBHAR_RS24570, VIBHAR_RS24555, VIBHAR_RS24565, VIBHAR_RS24560, VIBHAR_RS27105, VIBHAR_RS19350, VIBHAR_RS05370, VIBHAR_RS27045, VIBHAR_RS03950, VIBHAR_RS26815, VIBHAR_RS17830, VIBHAR_RS05675, VIBHAR_RS05680, VIBHAR_RS24785, VIBHAR_RS10735, VIBHAR_RS10730, VIBHAR_RS10740, VIBHAR_RS10725, VIBHAR_RS10745, VIBHAR_RS06320, VIBHAR_RS00805, VIBHAR_RS19530, VIBHAR_RS19550, VIBHAR_RS19545, VIBHAR_RS19540, VIBHAR_RS17875, VIBHAR_RS25245, VIBHAR_RS23630, VIBHAR_RS23640, VIBHAR_RS08700, VIBHAR_RS22565, VIBHAR_RS18135, VIBHAR_RS13545, VIBHAR_RS15535, VIBHAR_RS20865, VIBHAR_RS20855, VIBHAR_RS20870, VIBHAR_RS05700, VIBHAR_RS23500, VIBHAR_RS23495, VIBHAR_RS23490, VIBHAR_RS23505, VIBHAR_RS03735, VIBHAR_RS03730, VIBHAR_RS03725

Subsystem: Transport, Inner Membrane